A KEGG organism pathway
Organism: Abyssicoccus albus (Prokaryotes > Bacteria > Bacilli > Abyssicoccus)
The steps and any description are KEGG's general ones. This genome's genes are matched to them by orthology.

## Reaction sequence 1
Step 1: Oxaloacetate + Acetyl-CoA => Citrate. Citrate + CoA <=> Acetyl-CoA + H2O + Oxaloacetate (R00351, EC 2.3.3.5). Catalysed by 2-methylcitrate synthase: BVH56_05855.
Step 2: Citrate => Isocitrate. Citrate <=> cis-Aconitate + H2O (R01325, EC 4.2.1.3). Catalysed by aconitate hydratase A / 2-methylisocitrate dehydratase: BVH56_04550. Then: Isocitrate <=> cis-Aconitate + H2O (R01900, EC 4.2.1.3). Catalysed by aconitate hydratase A / 2-methylisocitrate dehydratase: BVH56_04550. Alternatively: Citrate <=> Isocitrate (R01324, EC 4.2.1.3). Catalysed by aconitate hydratase A / 2-methylisocitrate dehydratase: BVH56_04550.
Step 3: Isocitrate => 2-Oxoglutarate. Isocitrate + NADP+ <=> Oxalosuccinate + NADPH + H+ (R01899, EC 1.1.1.42). Catalysed by isocitrate dehydrogenase: BVH56_05850. Then: Oxalosuccinate <=> 2-Oxoglutarate + CO2 (R00268, EC 1.1.1.42). Catalysed by isocitrate dehydrogenase: BVH56_05850. Alternatively: Isocitrate + NADP+ <=> 2-Oxoglutarate + CO2 + NADPH + H+ (R00267, EC 1.1.1.42). Catalysed by isocitrate dehydrogenase: BVH56_05850.

## Further reactions
- Pyruvate => (S)-2-Acetolactate. (S)-2-Acetolactate + CO2 <=> 2 Pyruvate (R00226, EC 2.2.1.6). Catalysed by acetolactate synthase I/II/III large subunit: BVH56_08905.
- 3-Methyl-2-oxobutanoic acid <=> L-Valine. L-Valine + 2-Oxoglutarate <=> 3-Methyl-2-oxobutanoic acid + L-Glutamate (R01214, EC 2.6.1.42). Catalysed by branched-chain amino acid aminotransferase: BVH56_07850.
- 2-Oxobutanoate => (S)-2-Aceto-2-hydroxybutanoate. Pyruvate + 2-Oxobutanoate <=> (S)-2-Aceto-2-hydroxybutanoate + CO2 (R08648, EC 2.2.1.6). Catalysed by acetolactate synthase I/II/III large subunit: BVH56_08905.
- (S)-3-Methyl-2-oxopentanoic acid <=> L-Isoleucine. L-Isoleucine + 2-Oxoglutarate <=> (S)-3-Methyl-2-oxopentanoic acid + L-Glutamate (R02199, EC 2.6.1.42). Catalysed by branched-chain amino acid aminotransferase: BVH56_07850.
- Links 2-Oxoglutarate + L-Phenylalanine and L-Glutamate + Phenylpyruvate. L-Phenylalanine + 2-Oxoglutarate <=> Phenylpyruvate + L-Glutamate (R00694, EC 2.6.1.1). Catalysed by aspartate aminotransferase: BVH56_04160.
- Links 2-Oxoglutarate + L-Tyrosine and L-Glutamate + 3-(4-Hydroxyphenyl)pyruvate. L-Tyrosine + 2-Oxoglutarate <=> 3-(4-Hydroxyphenyl)pyruvate + L-Glutamate (R00734, EC 2.6.1.1). Catalysed by aspartate aminotransferase: BVH56_04160.
- 2-Oxoglutarate => Succinyl-CoA. 2 Reduced ferredoxin + Succinyl-CoA + CO2 + 2 H+ <=> 2 Oxidized ferredoxin + 2-Oxoglutarate + CoA (R01197, EC 1.2.7.11, 1.2.7.3). Catalysed by 2-oxoglutarate/2-oxoacid ferredoxin oxidoreductase subunit alpha: BVH56_04800; 2-oxoglutarate/2-oxoacid ferredoxin oxidoreductase subunit beta: BVH56_04795.
- 2-Oxoglutarate => Succinyl-CoA. 2-Oxoglutarate + CoA + NAD+ <=> Succinyl-CoA + CO2 + NADH + H+ (R08549, EC 1.2.1.105). Catalysed by 2-oxoglutarate dehydrogenase E1 component: BVH56_04385; dihydrolipoyl dehydrogenase: BVH56_02905; 2-oxoglutarate dehydrogenase E2 component (dihydrolipoamide succinyltransferase): BVH56_04390.
- 2-Oxoadipate => Glutaryl-CoA. 2-Oxoadipate + CoA + NAD+ <=> Glutaryl-CoA + CO2 + NADH + H+ (R01933, EC 1.2.1.-). Catalysed by dihydrolipoyl dehydrogenase: BVH56_02905; 2-oxoglutarate dehydrogenase E2 component (dihydrolipoamide succinyltransferase): BVH56_04390.
- Pyruvate => Acetyl-CoA. Pyruvate + CoA + NAD+ <=> Acetyl-CoA + CO2 + NADH + H+ (R00209, EC 1.2.1.104). Catalysed by pyruvate dehydrogenase E1 component subunit alpha: BVH56_02890; pyruvate dehydrogenase E1 component subunit beta: BVH56_02895; dihydrolipoyl dehydrogenase: BVH56_02905; pyruvate dehydrogenase E2 component (dihydrolipoyllysine-residue acetyltransferase): BVH56_02900.
- Pyruvate => Acetyl-CoA. 2 Reduced ferredoxin + Acetyl-CoA + CO2 + 2 H+ <=> 2 Oxidized ferredoxin + Pyruvate + CoA (R01196, EC 1.2.7.11). Catalysed by 2-oxoglutarate/2-oxoacid ferredoxin oxidoreductase subunit alpha: BVH56_04800; 2-oxoglutarate/2-oxoacid ferredoxin oxidoreductase subunit beta: BVH56_04795.
- (S)-2-Acetolactate => (R)-Acetoin. (S)-2-Acetolactate <=> (R)-Acetoin + CO2 (R02948, EC 4.1.1.5). Catalysed by acetolactate decarboxylase: BVH56_08910.
- 3-Methyl-2-oxobutanoic acid => 2-Methylpropanoyl-CoA. 3-Methyl-2-oxobutanoic acid + CoA + NAD+ <=> 2-Methylpropanoyl-CoA + CO2 + NADH + H+ (R01210, EC 1.2.1.25). Catalysed by dihydrolipoyl dehydrogenase: BVH56_02905.
- 2-Oxobutanoate <=> (S)-2-Aminobutanoate. (S)-2-Aminobutanoate + 2-Oxoglutarate <=> 2-Oxobutanoate + L-Glutamate (R10991, EC 2.6.1.42). Catalysed by branched-chain amino acid aminotransferase: BVH56_07850.
- (S)-3-Methyl-2-oxopentanoic acid => (S)-2-Methylbutanoyl-CoA. (S)-3-Methyl-2-oxopentanoic acid + CoA + NAD+ <=> (S)-2-Methylbutanoyl-CoA + CO2 + NADH + H+ (R03171, EC 1.2.1.25). Catalysed by dihydrolipoyl dehydrogenase: BVH56_02905.
- Oxaloacetate <=> L-Aspartate. L-Aspartate + 2-Oxoglutarate <=> Oxaloacetate + L-Glutamate (R00355, EC 2.6.1.1). Catalysed by aspartate aminotransferase: BVH56_04160.
- 4-Methyl-2-oxopentanoate <=> L-Leucine. L-Leucine + 2-Oxoglutarate <=> 4-Methyl-2-oxopentanoate + L-Glutamate (R01090, EC 2.6.1.42). Catalysed by branched-chain amino acid aminotransferase: BVH56_07850.
- 4-Methyl-2-oxopentanoate => 3-Methylbutanoyl-CoA. 4-Methyl-2-oxopentanoate + CoA + NAD+ <=> 3-Methylbutanoyl-CoA + CO2 + NADH + H+ (R01651, EC 1.2.1.25). Catalysed by dihydrolipoyl dehydrogenase: BVH56_02905.
- Links 2-Oxo-5-methylthiopentanoic acid and Homomethionine. 2-Oxo-5-methylthiopentanoic acid + L-Amino acid <=> Homomethionine + 2-Oxo acid (R08622, EC 2.6.1.-). Catalysed by branched-chain amino acid aminotransferase: BVH56_07850.
- Links 2-Oxo-6-methylthiohexanoic acid and Dihomomethionine. 2-Oxo-6-methylthiohexanoic acid + L-Amino acid <=> Dihomomethionine + 2-Oxo acid (R08626, EC 2.6.1.-). Catalysed by branched-chain amino acid aminotransferase: BVH56_07850.

This pathway is 2-Oxocarboxylic acid metabolism - Abyssicoccus albus.
KEGG pathway sbac01210
Class: Pathway map

2-Oxocarboxylic acids, also called 2-oxo acids and alpha-keto acids, are the most elementary set of metabolites that includes pyruvate (2-oxopropanoate), 2-oxobutanoate, oxaloacetate (2-oxosuccinate) and 2-oxoglutarate. This diagram illustrates the architecture of chain extension and modification reaction modules for 2-oxocarboxylic acids. The chain extension module RM001 is a tricarboxylic pathway where acetyl-CoA derived carbon is used to extend the chain length by one. The chain modification modules RM002 (including RM032) and RM033, together with a reductive amination step (RC00006 or RC00036), generate basic and branched-chain amino acids, respectively. The modification module RM030 is used in the biosynthesis of glucosinolates, a class of plant secondary metabolites, for conversion to oxime followed by addition of thio-glucose moiety. Furthermore, the chain extension from 2-oxoadipate to 2-oxosuberate is followed by coenzyme B biosynthesis in methonogenic archaea.

## Modules complete in this genome
- Citrate cycle, first carbon oxidation, oxaloacetate => 2-oxoglutarate (M00010)
- Citrate cycle, second carbon oxidation, 2-oxoglutarate => oxaloacetate (M00011)
- Pyruvate oxidation, pyruvate => acetyl-CoA (M00307)

## Related pathways
- Citrate cycle (TCA cycle); Arginine biosynthesis; Alanine, aspartate and glutamate metabolism; Glycine, serine and threonine metabolism; Cysteine and methionine metabolism; Valine, leucine and isoleucine biosynthesis; Lysine biosynthesis; Lysine degradation; Pyruvate metabolism; Propanoate metabolism; Methane metabolism
